Zeatin biosynthesis in Sulfurimonas denitrificans (strain ATCC 33889 / DSM 1251)
Subsystem of Path2Models BMID000000141216, a genome-scale metabolic model of Sulfurimonas denitrificans (strain ATCC 33889 / DSM 1251). It holds 1 reaction and 1 gene.
The model assigns no subsystems; reactions are grouped by the KEGG pathway of their KEGG reaction, so a group may be only a fragment of its pathway. Arrows are two-way because the pipeline did not curate directions.

reaction | equation | compartment | EC | gene rule | PMID
MNXR59223_i: delta2-isopentenyl-diphosphate:tRNA isopentenyltransferase | Dimethylallyl diphosphate + polynucleotide ⇌ diphosphate(3-) + tRNA containing 6-isopentenyladenosine | intracellular | 2.5.1.75, 2.5.1.8 | Suden_1812 | -